One subsystem of Mus musculus (alejandrocs98/masters-thesis), a genome-scale metabolic model of Mus musculus: 3 reactions and 3 genes.

1. Cytochrome P450 2C9
   H+ + Limonene + NADPH + Oxygen => (-)-Trans-Carveol + H2O + NADP+  (cytoplasm)
   Genes: Cyp2c66 or Cyp2c65 or Cyp2c29

2. Cytochrome P450 2C9, EC 1.14.13.49
   H+ + Limonene + NADPH + Oxygen => H2O + NADP+ + Perillyl Alcohol  (cytoplasm)
   Genes: Cyp2c66 or Cyp2c65 or Cyp2c29

3. Cytochrome P450 2C9
   (+)-Alpha-Pinene + H+ + NADPH + Oxygen => Alpha-Pinene Oxide + H2O + NADP+  (cytoplasm)
   Genes: Cyp2c66 or Cyp2c65 or Cyp2c29

Subsystem: Limonene and pinene degradation